BiGGr 562_16328: Purine and Pyrimidine Biosynthesis
Organism: Escherichia coli (genome 562.16328)
29 reactions and 25 genes.
The model file names no subsystems; reactions are grouped by the subsystem or pathway that their identifiers have in BiGG, VMH, KEGG or MetaCyc, so a group may be only a fragment of its pathway.

1. dihydroorotase (DHORTS), EC 3.5.2.3
   (S)-dihydroorotate + water <-> N-carbamoyl-L-aspartate(2-) + hydron  (cytosol)
   Genes: HMEHKHHG_03368
   Rhea 24296

2. orotidine-5'-phosphate decarboxylase (OMPDC), EC 4.1.1.23
   hydron + orotidine 5'-phosphate(3-) -> carbon dioxide + uridine 5'-monophosphate(2-)  (cytosol)
   Genes: HMEHKHHG_03048
   Rhea 11596

3. GMP reductase (GMPR), EC 1.7.1.7
   guanosine 5'-monophosphate(2-) + 2 hydron + NADPH(4-) -> IMP(2-) + NADP(3-) + ammonium  (cytosol)
   Genes: HMEHKHHG_04603
   Rhea 17185

4. IMP cyclohydrolase (IMPC), EC 2.1.2.3, 3.5.4.10
   water + IMP(2-) <-> 5-formamido-1-(5-phospho-D-ribosyl)imidazole-4-carboxamide(2-)  (cytosol)
   Genes: HMEHKHHG_05220
   Rhea 18445

5. phosphoribosylaminoimidazolecarboxamide formyltransferase (AICART), EC 2.1.2.3
   (6R)-10-formyltetrahydrofolate(2-) + 5-amino-1-(5-phospho-D-ribosyl)imidazole-4-carboxamide(2-) <-> 5-formamido-1-(5-phospho-D-ribosyl)imidazole-4-carboxamide(2-) + (6S)-5,6,7,8-tetrahydrofolate(2-)  (cytosol)
   Genes: HMEHKHHG_05220
   Rhea 22192

6. phosphoribosylglycinamide formyltransferase (GARFT), EC 2.1.2.2
   (6R)-10-formyltetrahydrofolate(2-) + N(1)-(5-phospho-beta-D-ribosyl)glycinamide(1-) <-> N(2)-formyl-N(1)-(5-phospho-beta-D-ribosyl)glycinamide(2-) + hydron + (6S)-5,6,7,8-tetrahydrofolate(2-)  (cytosol)
   Genes: HMEHKHHG_01618
   Rhea 15053

7. phosphoribosylformylglycinamidine synthase (PRFGS), EC 6.3.5.3
   ATP(4-) + N(2)-formyl-N(1)-(5-phospho-beta-D-ribosyl)glycinamide(2-) + L-glutamine + water -> ADP(3-) + 2-formamido-N(1)-(5-O-phosphonato-beta-D-ribosyl)acetamidine + L-glutamate(1-) + hydron + hydrogenphosphate  (cytosol)
   Genes: HMEHKHHG_01504
   Rhea 17129

8. phosphoribosylglycinamide synthase (PRAGSr), EC 6.3.4.13
   ATP(4-) + glycine + 5-phospho-beta-D-ribosylaminium(1-) <-> ADP(3-) + N(1)-(5-phospho-beta-D-ribosyl)glycinamide(1-) + hydron + hydrogenphosphate  (cytosol)
   Genes: HMEHKHHG_05221
   Rhea 17453

9. GAR transformylase-T (GART), EC 2.1.2, 2.1.2.-
   ATP(4-) + formate + N(1)-(5-phospho-beta-D-ribosyl)glycinamide(1-) -> ADP(3-) + N(2)-formyl-N(1)-(5-phospho-beta-D-ribosyl)glycinamide(2-) + hydron + hydrogenphosphate  (cytosol)
   Genes: HMEHKHHG_02400
   Rhea 24829

10. Phosphoribosylaminoimidazole synthase (__Ecoli_panGEMs__PRAIS)
   ATP(4-) + 2-formamido-N(1)-(5-O-phosphonato-beta-D-ribosyl)acetamidine -> 5-amino-1-(5-phospho-D-ribosyl)imidazole + ADP(3-) + 2 hydron + hydrogenphosphate  (cytosol)
   Genes: HMEHKHHG_01619

11. Phosphoribosylaminoimidazole carboxylase (__Ecoli_panGEMs__AIRC2)
   5-amino-1-(5-phospho-D-ribosyl)imidazole + ATP(4-) + hydrogencarbonate -> 5-carboxylatoamino-1-(5-O-phosphonato-D-ribosyl)imidazole(3-) + ADP(3-) + hydron + hydrogenphosphate  (cytosol)
   Genes: HMEHKHHG_04120

12. phosphoribosylaminoimidazole carboxylase (mutase rxn) (AIRC3), EC 5.4.99.18
   5-amino-1-(5-phosphonato-D-ribosyl)imidazole-4-carboxylate <-> 5-carboxylatoamino-1-(5-O-phosphonato-D-ribosyl)imidazole(3-)  (cytosol)
   Genes: HMEHKHHG_04119
   Rhea 13193

13. IMP dehydrogenase (IMPD), EC 1.1.1.205
   water + IMP(2-) + NAD(1-) -> hydron + NADH(2-) + 5'-xanthylate(2-)  (cytosol)
   Genes: HMEHKHHG_01553
   Rhea 11708

14. GMP synthase (GMPS2), EC 6.3.5.2
   ATP(4-) + L-glutamine + water + 5'-xanthylate(2-) -> adenosine 5'-monophosphate(2-) + L-glutamate(1-) + guanosine 5'-monophosphate(2-) + 2 hydron + diphosphate(3-)  (cytosol)
   Genes: HMEHKHHG_01554
   Rhea 11680

15. adenylsuccinate lyase (ADSL1r), EC 4.3.2.2
   N(6)-(1,2-dicarboxylatoethyl)-AMP(4-) <-> adenosine 5'-monophosphate(2-) + fumarate(2-)  (cytosol)
   Genes: HMEHKHHG_03234
   Rhea 16853

16. adenylosuccinate lyase (ADSL2r), EC 4.3.2.2
   SAICAR(4-) <-> 5-amino-1-(5-phospho-D-ribosyl)imidazole-4-carboxamide(2-) + fumarate(2-)  (cytosol)
   Genes: HMEHKHHG_03234
   Rhea 23920

17. Fumarate dependent DHORD (DHORDfum), EC 1.3.98.1
   (S)-dihydroorotate + fumarate(2-) -> orotate + succinate(2-)  (cytosol)
   Rhea 30059

18. orotate phosphoribosyltransferase (ORPT), EC 2.4.2.10
   orotidine 5'-phosphate(3-) + diphosphate(3-) <-> orotate + 5-O-phosphonato-alpha-D-ribofuranosyl diphosphate(5-)  (cytosol)
   Genes: HMEHKHHG_00010
   Rhea 10380

19. glutamine phosphoribosyldiphosphate amidotransferase (GLUPRT), EC 2.4.2.14
   L-glutamine + water + 5-O-phosphonato-alpha-D-ribofuranosyl diphosphate(5-) -> L-glutamate(1-) + diphosphate(3-) + 5-phospho-beta-D-ribosylaminium(1-)  (cytosol)
   Genes: HMEHKHHG_01788
   Rhea 14905

20. GMP synthase (GMPS), EC 6.3.5.2
   ATP(4-) + ammonium + 5'-xanthylate(2-) -> adenosine 5'-monophosphate(2-) + guanosine 5'-monophosphate(2-) + 2 hydron + diphosphate(3-)  (cytosol)
   Genes: HMEHKHHG_01554
   Rhea 18301

21. adenylosuccinate synthase (ADSS), EC 6.3.4.4
   L-aspartate(1-) + GTP(4-) + IMP(2-) -> N(6)-(1,2-dicarboxylatoethyl)-AMP(4-) + GDP(3-) + 2 hydron + hydrogenphosphate  (cytosol)
   Genes: HMEHKHHG_04973
   Rhea 15753

22. dihydroorotic acid (menaquinone-8) (DHORD5)
   (S)-dihydroorotate + menaquinone-8 -> menaquinol-8 + orotate  (cytosol)
   Genes: HMEHKHHG_03615
   Rhea 29199

23. dihydoorotic acid dehydrogenase (quinone8) (DHORD2)
   (S)-dihydroorotate + ubiquinone-8 -> orotate + ubiquinol-8  (cytosol)
   Genes: HMEHKHHG_03615
   Rhea 28687

24. CTP synthase (glutamine) (CTPS2), EC 6.3.4.2
   ATP(4-) + L-glutamine + water + UTP(4-) -> ADP(3-) + CTP(4-) + L-glutamate(1-) + 2 hydron + hydrogenphosphate  (cytosol)
   Genes: HMEHKHHG_01252
   Rhea 26426

25. aspartate carbamoyltransferase (ASPCT_1), EC 2.1.3.2
   L-aspartate(1-) + carbamoyl phosphate(2-) -> N-carbamoyl-L-aspartate(2-) + hydron + hydrogenphosphate  (cytosol)
   Genes: (HMEHKHHG_04901 and HMEHKHHG_04900) or HMEHKHHG_04900
   Rhea 20013

26. phosphoribosylaminoimidazolesuccinocarboxamide synthase (PRASCSi), EC 6.3.2.6
   5-amino-1-(5-phosphonato-D-ribosyl)imidazole-4-carboxylate + L-aspartate(1-) + ATP(4-) -> SAICAR(4-) + ADP(3-) + hydron + hydrogenphosphate  (cytosol)
   Genes: HMEHKHHG_01646
   Rhea 22628

27. yUMP synthetase (YUMPS)
   D-ribofuranose 5-phosphate(2-) + uracil <-> water + pseudouridine 5'-phosphate(2-)  (cytosol)
   Genes: HMEHKHHG_01928
   Rhea 18337

28. pseudouridine kinase (PSURIK)
   ATP(4-) + pseudouridine -> ADP(3-) + hydron + pseudouridine 5'-phosphate(2-)  (cytosol)
   Genes: HMEHKHHG_01927
   Rhea 22448

29. Purine Nucleoside Phorphoramidase (PNSPA)
   N(epsilon)-(5'-guanylyl)-N(alpha)-acetyl-L-lysine methyl ester(1-) + water -> guanosine 5'-monophosphate(2-) + N(alpha)-acetyl-L-lysine methyl ester(1+)  (cytosol)
   Genes: HMEHKHHG_03328
   Rhea 33395

Genes: HMEHKHHG_03368, HMEHKHHG_03048, HMEHKHHG_03615, HMEHKHHG_00010, HMEHKHHG_05220, HMEHKHHG_01553, HMEHKHHG_04119, HMEHKHHG_03234, HMEHKHHG_01252, HMEHKHHG_04973, HMEHKHHG_04901, HMEHKHHG_04900, HMEHKHHG_01554, HMEHKHHG_02400, HMEHKHHG_01788, HMEHKHHG_04603, HMEHKHHG_01618, HMEHKHHG_05221, HMEHKHHG_01504, HMEHKHHG_04120, HMEHKHHG_01646, HMEHKHHG_01619, HMEHKHHG_01928, HMEHKHHG_01927, HMEHKHHG_03328